tarmod3 (hongzhonglu/AlphaGEM): Transport [erm, vm]
Organism: Saccharomyces cerevisiae S288C
40 reactions.

1. phosphatidate (1-16:0, 2-16:1) transport, ER membrane-vacuolar membrane
   phosphatidate (1-16:0, 2-16:1) [erm] ⇌ phosphatidate (1-16:0, 2-16:1) [vm]

2. phosphatidate (1-16:1, 2-16:1) transport, ER membrane-vacuolar membrane
   phosphatidate (1-16:1, 2-16:1) [erm] ⇌ phosphatidate (1-16:1, 2-16:1) [vm]

3. phosphatidate (1-18:0, 2-16:1) transport, ER membrane-vacuolar membrane
   phosphatidate (1-18:0, 2-16:1) [erm] ⇌ phosphatidate (1-18:0, 2-16:1) [vm]

4. phosphatidate (1-18:1, 2-16:1) transport, ER membrane-vacuolar membrane
   phosphatidate (1-18:1, 2-16:1) [erm] ⇌ phosphatidate (1-18:1, 2-16:1) [vm]

5. phosphatidate (1-16:0, 2-18:1) transport, ER membrane-vacuolar membrane
   phosphatidate (1-16:0, 2-18:1) [erm] ⇌ phosphatidate (1-16:0, 2-18:1) [vm]

6. phosphatidate (1-16:1, 2-18:1) transport, ER membrane-vacuolar membrane
   phosphatidate (1-16:1, 2-18:1) [erm] ⇌ phosphatidate (1-16:1, 2-18:1) [vm]

7. phosphatidate (1-18:0, 2-18:1) transport, ER membrane-vacuolar membrane
   phosphatidate (1-18:0, 2-18:1) [erm] ⇌ phosphatidate (1-18:0, 2-18:1) [vm]

8. phosphatidate (1-18:1, 2-18:1) transport, ER membrane-vacuolar membrane
   phosphatidate (1-18:1, 2-18:1) [erm] ⇌ phosphatidate (1-18:1, 2-18:1) [vm]

9. 1-phosphatidyl-1D-myo-inositol (1-16:0, 2-16:1) transport, ER membrane-vacuolar membrane
   1-phosphatidyl-1D-myo-inositol (1-16:0, 2-16:1) [erm] ⇌ 1-phosphatidyl-1D-myo-inositol (1-16:0, 2-16:1) [vm]

10. 1-phosphatidyl-1D-myo-inositol (1-16:1, 2-16:1) transport, ER membrane-vacuolar membrane
   1-phosphatidyl-1D-myo-inositol (1-16:1, 2-16:1) [erm] ⇌ 1-phosphatidyl-1D-myo-inositol (1-16:1, 2-16:1) [vm]

11. 1-phosphatidyl-1D-myo-inositol (1-18:0, 2-16:1) transport, ER membrane-vacuolar membrane
   1-phosphatidyl-1D-myo-inositol (1-18:0, 2-16:1) [erm] ⇌ 1-phosphatidyl-1D-myo-inositol (1-18:0, 2-16:1) [vm]

12. 1-phosphatidyl-1D-myo-inositol (1-18:1, 2-16:1) transport, ER membrane-vacuolar membrane
   1-phosphatidyl-1D-myo-inositol (1-18:1, 2-16:1) [erm] ⇌ 1-phosphatidyl-1D-myo-inositol (1-18:1, 2-16:1) [vm]

13. 1-phosphatidyl-1D-myo-inositol (1-16:0, 2-18:1) transport, ER membrane-vacuolar membrane
   1-phosphatidyl-1D-myo-inositol (1-16:0, 2-18:1) [erm] ⇌ 1-phosphatidyl-1D-myo-inositol (1-16:0, 2-18:1) [vm]

14. 1-phosphatidyl-1D-myo-inositol (1-16:1, 2-18:1) transport, ER membrane-vacuolar membrane
   1-phosphatidyl-1D-myo-inositol (1-16:1, 2-18:1) [erm] ⇌ 1-phosphatidyl-1D-myo-inositol (1-16:1, 2-18:1) [vm]

15. 1-phosphatidyl-1D-myo-inositol (1-18:0, 2-18:1) transport, ER membrane-vacuolar membrane
   1-phosphatidyl-1D-myo-inositol (1-18:0, 2-18:1) [erm] ⇌ 1-phosphatidyl-1D-myo-inositol (1-18:0, 2-18:1) [vm]

16. 1-phosphatidyl-1D-myo-inositol (1-18:1, 2-18:1) transport, ER membrane-vacuolar membrane
   1-phosphatidyl-1D-myo-inositol (1-18:1, 2-18:1) [erm] ⇌ 1-phosphatidyl-1D-myo-inositol (1-18:1, 2-18:1) [vm]

17. phosphatidyl-L-serine (1-16:0, 2-16:1) transport, ER membrane-vacuolar membrane
   phosphatidyl-L-serine (1-16:0, 2-16:1) [erm] ⇌ phosphatidyl-L-serine (1-16:0, 2-16:1) [vm]

18. phosphatidyl-L-serine (1-16:1, 2-16:1) transport, ER membrane-vacuolar membrane
   phosphatidyl-L-serine (1-16:1, 2-16:1) [erm] ⇌ phosphatidyl-L-serine (1-16:1, 2-16:1) [vm]

19. phosphatidyl-L-serine (1-18:0, 2-16:1) transport, ER membrane-vacuolar membrane
   phosphatidyl-L-serine (1-18:0, 2-16:1) [erm] ⇌ phosphatidyl-L-serine (1-18:0, 2-16:1) [vm]

20. phosphatidyl-L-serine (1-18:1, 2-16:1) transport, ER membrane-vacuolar membrane
   phosphatidyl-L-serine (1-18:1, 2-16:1) [erm] ⇌ phosphatidyl-L-serine (1-18:1, 2-16:1) [vm]

21. phosphatidyl-L-serine (1-16:0, 2-18:1) transport, ER membrane-vacuolar membrane
   phosphatidyl-L-serine (1-16:0, 2-18:1) [erm] ⇌ phosphatidyl-L-serine (1-16:0, 2-18:1) [vm]

22. phosphatidyl-L-serine (1-16:1, 2-18:1) transport, ER membrane-vacuolar membrane
   phosphatidyl-L-serine (1-16:1, 2-18:1) [erm] ⇌ phosphatidyl-L-serine (1-16:1, 2-18:1) [vm]

23. phosphatidyl-L-serine (1-18:0, 2-18:1) transport, ER membrane-vacuolar membrane
   phosphatidyl-L-serine (1-18:0, 2-18:1) [erm] ⇌ phosphatidyl-L-serine (1-18:0, 2-18:1) [vm]

24. phosphatidyl-L-serine (1-18:1, 2-18:1) transport, ER membrane-vacuolar membrane
   phosphatidyl-L-serine (1-18:1, 2-18:1) [erm] ⇌ phosphatidyl-L-serine (1-18:1, 2-18:1) [vm]

25. phosphatidylethanolamine (1-16:0, 2-16:1) transport, vacuolar membrane-ER membrane
   phosphatidylethanolamine (1-16:0, 2-16:1) [vm] ⇌ phosphatidylethanolamine (1-16:0, 2-16:1) [erm]

26. phosphatidylethanolamine (1-16:1, 2-16:1) transport, vacuolar membrane-ER membrane
   phosphatidylethanolamine (1-16:1, 2-16:1) [vm] ⇌ phosphatidylethanolamine (1-16:1, 2-16:1) [erm]

27. phosphatidylethanolamine (1-18:0, 2-16:1) transport, vacuolar membrane-ER membrane
   phosphatidylethanolamine (1-18:0, 2-16:1) [vm] ⇌ phosphatidylethanolamine (1-18:0, 2-16:1) [erm]

28. phosphatidylethanolamine (1-18:1, 2-16:1) transport, vacuolar membrane-ER membrane
   phosphatidylethanolamine (1-18:1, 2-16:1) [vm] ⇌ phosphatidylethanolamine (1-18:1, 2-16:1) [erm]

29. phosphatidylethanolamine (1-16:0, 2-18:1) transport, vacuolar membrane-ER membrane
   phosphatidylethanolamine (1-16:0, 2-18:1) [vm] ⇌ phosphatidylethanolamine (1-16:0, 2-18:1) [erm]

30. phosphatidylethanolamine (1-16:1, 2-18:1) transport, vacuolar membrane-ER membrane
   phosphatidylethanolamine (1-16:1, 2-18:1) [vm] ⇌ phosphatidylethanolamine (1-16:1, 2-18:1) [erm]

31. phosphatidylethanolamine (1-18:0, 2-18:1) transport, vacuolar membrane-ER membrane
   phosphatidylethanolamine (1-18:0, 2-18:1) [vm] ⇌ phosphatidylethanolamine (1-18:0, 2-18:1) [erm]

32. phosphatidylethanolamine (1-18:1, 2-18:1) transport, vacuolar membrane-ER membrane
   phosphatidylethanolamine (1-18:1, 2-18:1) [vm] ⇌ phosphatidylethanolamine (1-18:1, 2-18:1) [erm]

33. 1-phosphatidyl-1D-myo-inositol 3-phosphate (1-16:0, 2-16:1) transport, vacuolar membrane-ER membrane
   1-phosphatidyl-1D-myo-inositol 3-phosphate (1-16:0, 2-16:1) [vm] ⇌ 1-phosphatidyl-1D-myo-inositol 3-phosphate (1-16:0, 2-16:1) [erm]

34. 1-phosphatidyl-1D-myo-inositol 3-phosphate (1-16:1, 2-16:1) transport, vacuolar membrane-ER membrane
   1-phosphatidyl-1D-myo-inositol 3-phosphate (1-16:1, 2-16:1) [vm] ⇌ 1-phosphatidyl-1D-myo-inositol 3-phosphate (1-16:1, 2-16:1) [erm]

35. 1-phosphatidyl-1D-myo-inositol 3-phosphate (1-18:0, 2-16:1) transport, vacuolar membrane-ER membrane
   1-phosphatidyl-1D-myo-inositol 3-phosphate (1-18:0, 2-16:1) [vm] ⇌ 1-phosphatidyl-1D-myo-inositol 3-phosphate (1-18:0, 2-16:1) [erm]

36. 1-phosphatidyl-1D-myo-inositol 3-phosphate (1-18:1, 2-16:1) transport, vacuolar membrane-ER membrane
   1-phosphatidyl-1D-myo-inositol 3-phosphate (1-18:1, 2-16:1) [vm] ⇌ 1-phosphatidyl-1D-myo-inositol 3-phosphate (1-18:1, 2-16:1) [erm]

37. 1-phosphatidyl-1D-myo-inositol 3-phosphate (1-16:0, 2-18:1) transport, vacuolar membrane-ER membrane
   1-phosphatidyl-1D-myo-inositol 3-phosphate (1-16:0, 2-18:1) [vm] ⇌ 1-phosphatidyl-1D-myo-inositol 3-phosphate (1-16:0, 2-18:1) [erm]

38. 1-phosphatidyl-1D-myo-inositol 3-phosphate (1-16:1, 2-18:1) transport, vacuolar membrane-ER membrane
   1-phosphatidyl-1D-myo-inositol 3-phosphate (1-16:1, 2-18:1) [vm] ⇌ 1-phosphatidyl-1D-myo-inositol 3-phosphate (1-16:1, 2-18:1) [erm]

39. 1-phosphatidyl-1D-myo-inositol 3-phosphate (1-18:0, 2-18:1) transport, vacuolar membrane-ER membrane
   1-phosphatidyl-1D-myo-inositol 3-phosphate (1-18:0, 2-18:1) [vm] ⇌ 1-phosphatidyl-1D-myo-inositol 3-phosphate (1-18:0, 2-18:1) [erm]

40. 1-phosphatidyl-1D-myo-inositol 3-phosphate (1-18:1, 2-18:1) transport, vacuolar membrane-ER membrane
   1-phosphatidyl-1D-myo-inositol 3-phosphate (1-18:1, 2-18:1) [vm] ⇌ 1-phosphatidyl-1D-myo-inositol 3-phosphate (1-18:1, 2-18:1) [erm]